Pathway: Chlorocyclohexane and chlorobenzene degradation - Enterobacter hormaechei subsp. hoffmannii ECNIH3
KEGG pathway ecla00361
Organism: Enterobacter hormaechei subsp. hoffmannii ECNIH3 (Prokaryotes > Bacteria > Enterobacteria > Enterobacter)
Derived from the reference map by orthology, which does not show that the pathway is active here.
Class: Metabolism > Xenobiotics biodegradation and metabolism

[Reactions]
* 2,5-Dichloro-carboxymethylenebut-2-en-4-olide => 2,5-Dichloro-4-oxohex-2-enedioate. 2,5-Dichloro-carboxymethylenebut-2-en-4-olide + H2O <=> 2,5-Dichloro-4-oxohex-2-enedioate (R06835, EC 3.1.1.45). Catalysed by carboxymethylenebutenolidase: ECNIH3_01180, ECNIH3_18280.
* cis-2-Chloro-4-carboxymethylenebut-2-en-1,4-olide => 2-Chloromaleylacetate. cis-2-Chloro-4-carboxymethylenebut-2-en-1,4-olide + H2O <=> 2-Chloromaleylacetate (R05511, EC 3.1.1.45). Catalysed by carboxymethylenebutenolidase: ECNIH3_01180, ECNIH3_18280.
* trans-4-Carboxymethylenebut-2-en-4-olide => 2-Maleylacetate. trans-4-Carboxymethylenebut-2-en-4-olide + H2O <=> 2-Maleylacetate (R06838, EC 3.1.1.45). Catalysed by carboxymethylenebutenolidase: ECNIH3_01180, ECNIH3_18280.
* cis-4-Carboxymethylenebut-2-en-4-olide => 2-Maleylacetate. cis-4-Carboxymethylenebut-2-en-4-olide + H2O <=> 2-Maleylacetate (R03893, EC 3.1.1.45). Catalysed by carboxymethylenebutenolidase: ECNIH3_01180, ECNIH3_18280.
* Protoanemonin => cis-Acetylacrylate. Protoanemonin + H2O <=> cis-Acetylacrylate (R05510, EC 3.1.1.45). Catalysed by carboxymethylenebutenolidase: ECNIH3_01180, ECNIH3_18280.
* 2,3,5-Trichlorodienelactone => 2,3,5-Trichloromaleylacetate. 2,3,5-Trichlorodienelactone + H2O <=> 2,3,5-Trichloromaleylacetate (R09136, EC 3.1.1.45). Catalysed by carboxymethylenebutenolidase: ECNIH3_01180, ECNIH3_18280.
